One subsystem of Model Exported from COBRA Toolbox (emilpaulitz/PCM), a genome-scale metabolic model of an organism or community that the file does not name: 6 reactions and 6 genes.

1. ATP sulfurylase, EC 2.7.7.4
   Adenosine 5-triphosphate + H+, proton + Sulfate + 5.67206 prot_G00768 -> Diphosphate, Pyrophosphate + Adenosine 5-phosphosulfate  (chloroplast)
   Genes: ATSah_0_3G32040
   Rhea 18133, 18134; KEGG R00529; MetaNetX MNXR188820

2. ATP:adenylylsulfate 3'-phosphotransferase, EC 2.7.1.25
   Adenosine 5-triphosphate + 3 H+, proton + Adenosine 5-phosphosulfate + 0.165483 prot_Q43295 -> Adenosine 5-diphosphate + 3'-Phosphoadenylyl sulfate  (chloroplast)
   Genes: At2g14750
   Rhea 24152, 24153; KEGG R00509; MetaNetX MNXR190488
   Note: Imported from aragem model, gpr from Uniprot

3. ATP:adenylylsulfate 3'-phosphotransferase, EC 2.7.1.25
   Adenosine 5-triphosphate + 3 H+, proton + Adenosine 5-phosphosulfate + 0.17765 prot_O49196 -> Adenosine 5-diphosphate + 3'-Phosphoadenylyl sulfate  (chloroplast)
   Genes: At4g39940
   Rhea 24152, 24153; KEGG R00509; MetaNetX MNXR190488
   Note: Imported from aragem model, gpr from Uniprot

4. ATP:adenylylsulfate 3'-phosphotransferase, EC 2.7.1.25
   Adenosine 5-triphosphate + 3 H+, proton + Adenosine 5-phosphosulfate + 0.18925 prot_Q84JF0 -> Adenosine 5-diphosphate + 3'-Phosphoadenylyl sulfate  (chloroplast)
   Genes: At5g67520
   Rhea 24152, 24153; KEGG R00509; MetaNetX MNXR190488
   Note: Imported from aragem model, gpr from Uniprot

5. ATP sulfurylase, EC 2.7.7.4
   Adenosine 5-triphosphate + H+, proton + Sulfate + 5.74855 prot_G01194 -> Diphosphate, Pyrophosphate + Adenosine 5-phosphosulfate  (chloroplast)
   Genes: ATSah_0_4G22580
   Rhea 18133, 18134; KEGG R00529; MetaNetX MNXR188820

6. ATP sulfurylase, EC 2.7.7.4
   Adenosine 5-triphosphate + H+, proton + Sulfate + 5.77067 prot_G01571 -> Diphosphate, Pyrophosphate + Adenosine 5-phosphosulfate  (chloroplast)
   Genes: ATSah_0_5G42560
   Rhea 18133, 18134; KEGG R00529; MetaNetX MNXR188820

Genes: ATSah_0_3G32040, ATSah_0_4G22580, ATSah_0_5G42560, At2g14750, At4g39940, At5g67520

Subsystem: MetaCyc:sulfate activation for sulfonation